Phosphatidylethanolamine Biosynthesis PE(20:4(6E,8Z,11Z,14Z)-OH(5S)/16:0) (SMP0127482)

Organism: Homo sapiens
Category: Metabolic

Reactions among these elements:
1. Ethanolamine + Adenosine triphosphate => O-Phosphoethanolamine + Adenosine diphosphate + Hydrogen Ion; enzyme: Choline/ethanolamine kinase (CHKA)
2. Cytidine triphosphate + O-Phosphoethanolamine => Pyrophosphate + CDP-ethanolamine; enzyme: Ethanolamine-phosphate cytidylyltransferase (PCYT2)

Proteins:
Choline/ethanolamine kinase (CHKB, Q9Y259); Ethanolamine-phosphate cytidylyltransferase (PCYT2, Q99447); PhosphatidylSerine SYnthase; Choline/EthanolaminePhosphoTransferase

Genes in the diagram:
CHKA, PTDSS1, PISD, CEPT1

Metabolites:
Adenosine diphosphate; Adenosine triphosphate; Carbon dioxide; CDP-ethanolamine; Choline; Cytidine monophosphate; Cytidine triphosphate; Ethanolamine; Hydrogen Ion; L-Serine; O-Phosphoethanolamine; Phosphatidylcholine; Pyrophosphate

Summary:
Phosphatidylethanolamines (PE) are a class of phospholipids that incorporate a phosphoric acid headgroup into a diacylglycerol backbone. They are the second most abundant phospholipid in eukaryotic cell membranes, and contrary to phosphatidylcholine, it is concentrated with phosphatidylserine in the cell membrane's inner leaflet. In Homo sapiens, there exist two phosphatidylethanolamine biosynthesis pathways. In the visualization, all enzymes that are dark green in colour are membrane-localized. The first pathway synthesizes phosphatidylethanolamine from ethanolamine via the Kennedy pathway. First, the cytosol-localized enzyme choline/ethanolamine kinase catalyzes the conversion of choline into phosphocholine. Second, choline-phosphate cytidylyltransferase, localized to the endoplasmic reticulum membrane, catalyzes the conversion of phosphocholine to CDP-choline. Last, choline/ethanolaminephosphotransferase catalyzes phosphatidylcholine biosynthesis from CDP-choline. It requires either magnesium or manganese ions as cofactors. Phosphatidylethanolamine is also synthesized from phosphatidylserine at the mitochondrial inner membrane by phosphatidylserine decarboxylase. Phosphatidylserine, itself, is synthesized using a base-exchange reaction with phosphatidylcholine. This reaction is catalyzed by phosphatidylserine synthase which is located in the endoplasmic reticulum membrane.

References:
PMID 22791820, PMID 10893425, PMID 19915674, PMID 1618328, PMID 16554811, PMID 15489334, PMID 9083101, PMID 14702039